One subsystem of Path2Models BMID000000141748, a genome-scale metabolic model of Microbacterium testaceum (strain StLB037): 2 reactions and 3 genes.
The model assigns no subsystems; reactions are grouped by the KEGG pathway of their KEGG reaction, so a group may be only a fragment of its pathway. Arrows are two-way because the pipeline did not curate directions.

1. L-tyrosine:2-oxoglutarate aminotransferase, EC 2.6.1.1, 2.6.1.5, 2.6.1.57, 2.6.1.9
   2-oxoglutarate + L-tyrosine zwitterion <=> 3-(4-hydroxyphenyl)pyruvate + L-glutamate  (intracellular)
   Genes: MTES_0291 or MTES_1660

2. Prephenate:NAD+ oxidoreductase(decarboxylating), EC 1.3.1.12, 1.3.1.43, 1.3.1.52
   prephenate + NAD(+) <=> NADH(2-) + CO(2) + 3-(4-hydroxyphenyl)pyruvate  (intracellular)
   Genes: MTES_0259

Subsystem: Novobiocin biosynthesis